One subsystem of EC_HMR_wBiomass (SysBioChalmers/EnzymeConstrained_humanModels), a genome-scale metabolic model of Homo sapiens: 9 reactions.
The model file names no subsystems; reactions are grouped by the subsystem or pathway that their identifiers have in BiGG, VMH, KEGG or MetaCyc, so a group may be only a fragment of its pathway.

1. HMR_0989
   15(S)-HETE + NADP+ -> 15-oxoETE + H+ + NADPH  (cytosol)

2. HMR_0990
   15(S)-HETE + NAD+ -> 15-oxoETE + H+ + NADH  (cytosol)

3. HMR_1040
   12(S)-HETE + NADP+ -> 12-oxoETE + H+ + NADPH  (cytosol)

4. HMR 0979
   5-oxo-12-HETE -> 5-oxo-6-trans-LTB4  (cytosol)

5. (reversible)
   5-oxo-6-trans-LTB4 -> 5-oxo-12-HETE  (cytosol)

6. HMR_1041
   12(S)-HPETE -> hepoxilin B3  (cytosol)

7. HMR_1042
   H2O + hepoxilin B3 -> trioxilin B3  (cytosol)

8. (reversible)
   trioxilin B3 -> H2O + hepoxilin B3  (cytosol)

9. (reversible)
   hepoxilin B3 -> 12(S)-HPETE  (cytosol)

Subsystem: Arachidonic acid metabolism